One subsystem of EMBL GEMs Pseudomonas protegens CHA0, a genome-scale metabolic model of Pseudomonas protegens CHA0: 4 reactions and 3 genes.
The model file names no subsystems; reactions are grouped by the subsystem or pathway that their identifiers have in BiGG, VMH, KEGG or MetaCyc, so a group may be only a fragment of its pathway.

1. Aldehyde dehydrogenase  propanal  NAD
   H2O + NAD+ + Propanal -> 2 H+ + NADH + Propionate (n-C3:0)  (cytosol)
   Genes: PPRCHA0_RS17945 or PPRCHA0_RS18875

2. Aldehyde dehydrogenase  aminoacetaldehyde  NAD
   H2O + NAD+ + Aminoacetaldehyde -> Glycine + H+ + NADH  (cytosol)
   Genes: PPRCHA0_RS17945 or PPRCHA0_RS18875

3. Aldehyde dehydrogenase  hexanal  NAD, EC 1.2.1.3, 1.2.1.36, 1.2.1.48
   H2O + NAD+ + Hexanal -> 2 H+ + Hexanoate (n-C6:0) + NADH  (cytosol)
   Genes: PPRCHA0_RS17945 or PPRCHA0_RS18875

4. FORAMD, EC 3.5.1.49
   H2O + Formamide -> Formate + Ammonium  (cytosol)
   Genes: PPRCHA0_RS07155

Subsystem: Carbohydrates and related molecules